Nucleotide salvage pathway in Escherichia coli PA38
Subsystem of AGORA2 Escherichia coli PA38, a genome-scale metabolic model of Escherichia coli PA38, version 2.01. It holds 4 reactions and 4 genes.

1. Adenine Phosphoribosyltransferase (ADPT), EC 2.4.2.7, 2.4.2.8
   Adenine + 5-Phospho-alpha-D-ribose 1-diphosphate => AMP + Diphosphate  (cytosol)
   Genes: BC11_RS22085
   Rhea 16612; KEGG R00190; MetaNetX MNXR95482

2. Guanine Phosphoribosyltransferase (GUAPRT), EC 2.4.2.22, 2.4.2.7, 2.4.2.8
   Guanine + 5-Phospho-alpha-D-ribose 1-diphosphate => GMP + Diphosphate  (cytosol)
   Genes: BC11_RS24150 or BC11_RS23455
   Rhea 25427; KEGG R01229; MetaNetX MNXR100409

3. Hypoxanthine Phosphoribosyltransferase (Hypoxanthine) (HXPRT), EC 2.4.2.8
   Hypoxanthine + 5-Phospho-alpha-D-ribose 1-diphosphate => IMP + Diphosphate  (cytosol)
   Genes: BC11_RS24150
   Rhea 17976; KEGG R01132; MetaNetX MNXR100752

4. uracil phosphoribosyltransferase (UPPRT), EC 2.4.2.9
   5-Phospho-alpha-D-ribose 1-diphosphate + uracil => Diphosphate + UMP  (cytosol)
   Genes: unknown gene and BC11_RS09890
   KEGG R00966; MetaNetX MNXR105142

Genes: BC11_RS22085, BC11_RS24150, BC11_RS23455, BC11_RS09890